SRR9205626.asm1 (Gibbons-Lab/2021_microbiome_course_data): genome-scale metabolic model of an organism or community that the file does not name
File SRR9205626.asm1.xml.gz in the GitHub repository Gibbons-Lab/2021_microbiome_course_data.
Description: This model was built with CarveMe version 1.5.1

The model has 2658 reactions, 1615 metabolites and 777 genes. Metabolites by compartment: cytosol 1062, periplasm 279, extracellular space 274.
The model file names no subsystems; reactions are grouped by the subsystem or pathway that their identifiers have in BiGG, VMH, KEGG or MetaCyc, so a group may be only a fragment of its pathway.

Subsystems (reactions, genes):
- Exchange and demand reactions: 271, 0
- Transport, Inner Membrane: 226, 84
- Transport: 158, 90
- Alternate Carbon Metabolism: 132, 124
- Cofactor and Prosthetic Group Biosynthesis: 129, 107
- Nucleotide Salvage Pathway: 118, 58
- Glycerophospholipid metabolism: 107, 18
- PHAs Metabolism: 95, 3
- Transport, Outer Membrane Porin: 84, 5
- Inorganic Ion Transport and Metabolism: 54, 53
- Amino Acid Metabolism: 53, 24
- Nucleotide Metabolism: 47, 20
- Transport, Outer Membrane: 46, 7
- Reactions with no subsystem: 46, 35
- Cell Envelope Biosynthesis: 44, 35
- Transport, extracellular: 41, 30
- Fatty Acid Metabolism: 38, 13
- Murein Recycling: 35, 17
- Membrane Lipid Metabolism: 29, 14
- Arginine and proline metabolism: 29, 20
- Glycolysis / Gluconeogenesis: 29, 47
- Purine and Pyrimidine Biosynthesis: 28, 31
- Methionine Metabolism: 27, 21
- Oxidative Phosphorylation: 27, 38
- Valine, leucine, and isoleucine metabolism: 22, 23
- Cofactor and Prosthetic Group Metabolism: 21, 25
- Tyrosine, Tryptophan, and Phenylalanine Metabolism: 21, 28
- Pyrimidine metabolism: 21, 8
- Pyruvate metabolism: 19, 25
- Amino acids and related molecules: 18, 14
- Folate Metabolism: 18, 19
- Histidine metabolism: 18, 18
- Cysteine Metabolism: 17, 29
- Butanoate metabolism: 17, 18
- Murein Biosynthesis: 16, 9
- Citric Acid Cycle: 16, 20
- Transport, solvent extrusion: 16, 6
- Threonine and Lysine Metabolism: 16, 22
- Pentose phosphate pathway: 15, 18
- Nitrogen metabolism: 14, 11
- Glycine and Serine Metabolism: 14, 19
- Lipid Metabolism: 11, 8
- Purine metabolism: 11, 7
- Carbohydrates and related molecules: 11, 9
- Xenobiotic tolerance: 11, 5
- ATP-driven transport: 10, 7
- Alanine and Aspartate Metabolism: 9, 14
- Starch and sucrose metabolism: 9, 8
- Central Metabolism: 8, 10
- Fructose and mannose metabolism: 8, 11
- Carbohydrate Metabolism: 8, 5
- Energy Production and Conversion: 8, 7
- Alternate Carbon and Nitrogen source, Amines and Polyamines Metabolism: 8, 2
- Iron uptake and metabolism: 8, 3
- Polyprenyl Metabolism: 8, 3
- Valine, leucine and isoleucine degradation: 8, 9
- Glutamate metabolism: 8, 16
- Metabolite Repair: 8, 2
- Transport, ABC system: 7, 6
- Alternate Carbon, Levulinate Metabolism: 7, 2
- Lipids: 7, 8
- Nucleotides: 7, 7
- Redox Metabolism: 7, 9
- Glycine, serine and threonine metabolism: 7, 9
- Fatty acid activation: 7, 6
- Lysine metabolism: 6, 3
- Secondary transporters: 6, 7
- Fatty Acid Degradation: 6, 8
- Selenoamino acid metabolism: 6, 6
- Transport of unknown mechanism: 6, 1
- Methylglyoxal Metabolism: 6, 11
- Aromatic Compound degradation: 6, 3
- Folate biosynthesis: 6, 4
- Aromatic Compounds Degradation, B Ketoadipate pathway: 5, 0
- Lysine biosynthesis: 5, 5
- Propanoate metabolism: 5, 4
- TCA cycle: 5, 10
- 4 hydroxyphenylacetate catabolism: 5, 1
- Galactose metabolism: 5, 4
- Glyoxylate Metabolism: 5, 3
- Xylan Metabolism: 5, 4
- Vitamins and Cofactor Biosynthesis: 5, 3
- Anaplerotic Reactions: 5, 5
- NAD Metabolism: 5, 3
- Nucleotides and nucleic acids: 4, 3
- Stickland Reaction: 4, 3
- Alginate biosynthesis: 4, 2
- Sulfur metabolism: 4, 3
- Heavy Metal Tolerance: 4, 3
- Membrane bioenergetics: 4, 4
- Sterol Biosynthesis: 4, 1
- Fatty acid synthesis: 4, 8
- Amino acid metabolism: Valine, Leucine and Isoleucine biosynthesis: 3, 3
- Riboflavin metabolism: 3, 4
- Thiamine metabolism: 3, 2
- Other Amino Acid Metabolism: 3, 2
- Phenylalanine, tyrosine and tryptophan biosynthesis: 3, 3
- Nicotinate and nicotinamide metabolism: 3, 3
- Glyoxylate and dicarboxylate metabolism: 3, 5
- One carbon pool by folate: 3, 4
- Pyrimidine catabolism: 3, 3
- Oxidoreduction of electron transfer metabolites: 3, 4
- Terpenoid backbone biosynthesis: 3, 3
- Mannan Metabolism: 3, 1
- Inositol phosphate metabolism: 3, 3
- Pantothenate and CoA biosynthesis: 2, 2
- Ubiquinone and other terpenoid-quinone biosynthesis: 2, 2
- Benzoate degradation: 2, 1
- Pentose and glucuronate interconversions: 2, 2
- aminophosphonate metabolism: 2, 3
- Phosphonate and phosphinate metabolism: 2, 2
- Coenzymes and prosthetic groups: 2, 2
- Purine metabolism (De novo): 2, 2
- beta-Alanine metabolism: 2, 2
- ROS Detoxification: 2, 2
- Alternate Carbon, Ascorbate and Aldarate Metabolism: 2, 1
- Photosynthesis: 2, 2
- Glucan Metabolism: 2, 2
- Glutathione metabolism: 2, 2
- Nitrite metabolism: 2, 2
- Tyrosine metabolism: 2, 1
- Channel-type facilitator: 2, 4
- Cell Wall/Membrane/Envelope Metabolism: 2, 2
- Biomass and maintenance functions: 2, 2
- Gluconeogenesis: 2, 1
- Vitamin B6 metabolism: 2, 1
- Inorganic polyphosphates metabolism: 2, 1
- Aminosugar metabolism: 2, 5
- 1 2 Propanediol Catabolism: 1, 0
- Alternate Carbon: 1, 1
- Alternate Carbon, Butanediol Metabolism: 1, 2
- Amino acid metabolism: Cysteine and Methionine metabolism: 1, 1
- IMP Biosynthesis: 1, 2
- Glycerolipid metabolism: 1, 3
- Urea cycle/amino group metabolism: 1, 1
- Alanine, aspartate and glutamate metabolism: 1, 1
- Cell Envelope Biosynthesis, Cellulose Metabolism: 1, 1
- Alternate Carbon and Nitrogen source, Nucleotide Metabolism: 1, 0
- Other function: 1, 1
- Alternate Carbon and Nitrogen source, D Amino acids Metabolism: 1, 0
- Pyrimidine Biosynthesis: 1, 1
- Methionine Salvage: 1, 0
- Energy Metabolism: 1, 2
- Methane metabolism: 1, 2
- Phosphate and sulfur: 1, 0
- Cholesterol metabolism: 1, 3
- Vitamin B12 and protoheme metabolism: 1, 1
- Putative Transporters: 1, 0
- Photorespiration/Glyoxylate Degredation: 1, 1
- Calvin cycle/Pentose phosphate pathway: 1, 1
- Hydrogen production: 1, 2
- Teichoic acid biosynthesis: 1, 1
- Sulfite metabolism: 1, 0
- Citrate cycle (TCA cycle): 1, 1
- Fatty acid elongation: 1, 5
- L-alpha-aminoadipic acid (L-AAA) biosynthesis: 1, 0
- Laminarine Metabolism: 1, 2
- Membrane Metabolism: 1, 1
- Cofactor and Prosthetic Group Biosynthesis, Terpenoid backbone biosynthesis: 1, 1
- Cofactor biosynthesis: Folate biosynthesis: 1, 2
- Respiratory chain: 1, 6
- Other: 1, 0
- Aromatic Acid Breakdown: 1, 1
- Phenylalanine metabolism: 1, 0
- CoA Biosynthesis: 1, 1
- Translation: 1, 2
- Pyridoxine Metabolism: 1, 1
- Raffinose Metabolism: 1, 1
- Glycogen and sucrose metabolism: 1, 1
- FUM transport: 1, 1
- Thiamin Biosynthesis: 1, 1
- Tryptophan metabolism: 1, 4
- Amino sugar and nucleotide sugar metabolism: 1, 1

Biomass reaction Biomass reaction: 0.000223 10-Formyltetrahydrofolate + 0.513689 L-Alanine + 0.000223 S-Adenosyl-L-methionine + 0.295792 L-Arginine + 0.241055 L-Asparagine + 0.241055 L-Aspartate + 54.1248 ATP + 0.005205 Calcium + 0.005205 Chloride + 0.000576 Coenzyme A + 0.0001 Co2+ + 0.133508 CTP + 0.000709 Copper + 0.09158 L-Cysteine + 0.026166 DATP + 0.027017 DCTP + 0.027017 DGTP + 0.026166 DTTP + 0.000223 Flavin adenine dinucleotide oxidized + 0.006715 Fe2+ + 0.007808 Iron (Fe3+) + 0.26316 L-Glutamine + 0.26316 L-Glutamate + 0.612638 Glycine + 0.215096 GTP + 48.6015 H2O + 0.094738 L-Histidine + 0.290529 L-Isoleucine + 0.195193 Potassium + 0.450531 L-Leucine + 0.343161 L-Lysine + 0.153686 L-Methionine + 0.008675 Magnesium + 0.000223 5,10-Methylenetetrahydrofolate + 0.000691 Manganese + 0.0001 Menaquinol 8 + 0.001831 Nicotinamide adenine dinucleotide + 0.000447 Nicotinamide adenine dinucleotide phosphate + 0.185265 L-Phenylalanine + 0.221055 L-Proline + 0.000223 Pyridoxal 5'-phosphate + 0.000223 Riboflavin C17H20N4O6 + 0.215792 L-Serine + 0.004338 Sulfate + 0.000223 5,6,7,8-Tetrahydrofolate + 0.000223 Thiamine diphosphate + 0.253687 L-Threonine + 0.056843 L-Tryptophan + 0.137896 L-Tyrosine + 0.1 Undecaprenyl-diphospho-N-acetylmuramoyl-(N-acetylglucosamine)-L-ala-D-glu-meso-2,6-diaminopimeloyl-D-ala-D-ala + 0.144104 UTP + 0.423162 L-Valine + 0.000341 Zinc => 53.95 ADP + 53.95 H+ + 53.9457 Phosphate + 0.773903 Diphosphate